One subsystem of AGORA 1.03 Aerococcus viridans ATCC 11563, a genome-scale metabolic model of Aerococcus viridans ATCC 11563: 5 reactions and 9 genes.

1. 5aizc decarboxylase
   5-amino-1-(5-phospho-D-ribosyl)imidazole-4-carboxylate + proton => 5-amino-1-(5-phospho-D-ribosyl)imidazole + carbon dioxide  (cytosol)
   Genes: (g.2789.peg.1434 and (g.2789.peg.1488 or g.2789.peg.1022)) or g.2789.peg.1434 or (g.2789.peg.1022 or g.2789.peg.1488)

2. adenosine hydrolase, EC 3.2.2.1, 3.2.2.7, 3.2.2.8
   Adenosine + Water => Adenine + D-ribose  (cytosol)
   Genes: g.2789.peg.974 or g.2789.peg.1244 or g.2789.peg.295

3. Guanine Deaminase, EC 3.5.4.3
   Guanine + Water + proton => Ammonium + Xanthine  (cytosol)
   Genes: g.2789.peg.1160

4. xanthine phosphoribosyltransferase, EC 2.4.2.22, 2.4.2.8
   5-Phospho-alpha-D-ribose 1-diphosphate + Xanthine => Diphosphate + Xanthosine 5-phosphate  (cytosol)
   Genes: g.2789.peg.1046 or g.2789.peg.592

5. 5-Nucleotidase (IMP), EC 3.1.3.5, 3.1.3.99
   Water + IMP => Inosine + hydrogenphosphate  (cytosol)

Subsystem: Purine catabolism